Fatty acid oxidation in Lautropia mirabilis ATCC 51599
Subsystem of AGORA 1.03 Lautropia mirabilis ATCC 51599, a genome-scale metabolic model of Lautropia mirabilis ATCC 51599. It holds 9 reactions and 7 genes.

1. acetyl-CoA C-acyltransferase (butanoyl-CoA) (r) (ACACT2r), EC 2.3.1.16, 2.3.1.9
   Acetyl-CoA + Butanoyl-CoA <=> 3-Oxohexanoyl-CoA + CoA  (cytosol)
   Genes: (g.3587.peg.1713 or g.3587.peg.345) or (g.3587.peg.1713 or g.3587.peg.345)

2. acetyl-CoA C-acyltransferase (hexanoyl-CoA) (r) (ACACT3r), EC 2.3.1.9
   Acetyl-CoA + Hexanoyl-CoA (n-C6:0CoA) <=> 3-Oxooctanoyl-CoA + CoA  (cytosol)
   Genes: g.3587.peg.1713 or g.3587.peg.345

3. acetyl-CoA C-acyltransferase (octanoyl-CoA) (r) (ACACT4r), EC 2.3.1.16, 2.3.1.9
   Acetyl-CoA + Octanoyl-CoA (n-C8:0CoA) <=> 3-Oxodecanoyl-CoA + CoA  (cytosol)
   Genes: g.3587.peg.1713 or g.3587.peg.345

4. acetyl-CoA C-acyltransferase (decanoyl-CoA) (r) (ACACT5r), EC 2.3.1.9
   Acetyl-CoA + Decanoyl-CoA (n-C10:0CoA) <=> 3-Oxododecanoyl-CoA + CoA  (cytosol)
   Genes: g.3587.peg.345 or g.3587.peg.1713

5. acetyl-CoA C-acyltransferase (dodecanoyl-CoA) (r) (ACACT6r), EC 2.3.1.16, 2.3.1.9
   Acetyl-CoA + Dodecanoyl-CoA (n-C12:0CoA) <=> 3-Oxotetradecanoyl-CoA + CoA  (cytosol)
   Genes: g.3587.peg.1713 or g.3587.peg.345

6. acetyl-CoA C-acyltransferase (tetradecanoyl-CoA) (r) (ACACT7r), EC 2.3.1.155, 2.3.1.16, 2.3.1.9
   Acetyl-CoA + Tetradecanoyl-CoA (n-C14:0CoA) <=> 3-oxopalmitoyl-CoA(4-) + CoA  (cytosol)
   Genes: g.3587.peg.345 or g.3587.peg.1713

7. fatty-acyl-ACP hydrolase (FA80ACPHi), EC 3.1.2.21
   H2O + Octanoyl-ACP (n-C8:0ACP) => acyl carrier protein + H+ + octanoate (n-C8:0)  (cytosol)
   Genes: g.3587.peg.2593

8. Acetyl Coenzyme A Acp Transacylase (ACOATA), EC 2.3.1.-, 2.3.1.179, 2.3.1.180
   acyl carrier protein + Acetyl-CoA <=> Acetyl-ACP + CoA  (cytosol)
   Genes: g.3587.peg.2238 and g.3587.peg.2579

9. Malonyl Coenzyme A-Acp Transacylase (MCOATA), EC 2.3.1.-, 2.3.1.0, 2.3.1.39
   acyl carrier protein + Malonyl-CoA <=> CoA + Malonyl-[acyl-carrier protein]  (cytosol)
   Genes: g.3587.peg.2489 or g.3587.peg.1396